Phenylalanine, tyrosine and tryptophan biosynthesis - Magnetospirillum sp. ME-1
KEGG pathway magn00400
Organism: Magnetospirillum sp. ME-1 (Prokaryotes > Bacteria > Alphaproteobacteria > Magnetospirillum)
Genes are placed on KEGG's reference pathway by orthology. The organism may not use every step.
Class: Metabolism > Amino acid metabolism

Shikimate pathway, phosphoenolpyruvate + erythrose-4P => chorismate (module M00022, complete in this genome)
1) Phosphoenolpyruvate + D-Erythrose 4-phosphate => 2-Dehydro-3-deoxy-D-arabino-heptonate 7-phosphate. Phosphoenolpyruvate + D-Erythrose 4-phosphate + H2O <=> 2-Dehydro-3-deoxy-D-arabino-heptonate 7-phosphate + Orthophosphate (R01826, EC 2.5.1.54). Catalysed by 3-deoxy-7-phosphoheptulonate synthase: WV31_17040.
2) 2-Dehydro-3-deoxy-D-arabino-heptonate 7-phosphate => 3-Dehydroquinate. 2-Dehydro-3-deoxy-D-arabino-heptonate 7-phosphate <=> 3-Dehydroquinate + Orthophosphate (R03083, EC 4.2.3.4). Catalysed by 3-dehydroquinate synthase: WV31_15230.
3) 3-Dehydroquinate <=> 3-Dehydroshikimate. 3-Dehydroquinate <=> 3-Dehydroshikimate + H2O (R03084, EC 4.2.1.10). Catalysed by 3-dehydroquinate dehydratase II: WV31_05750.
4) 3-Dehydroshikimate <=> Shikimate. Shikimate + NADP+ <=> 3-Dehydroshikimate + NADPH + H+ (R02413, EC 1.1.1.25). Catalysed by shikimate dehydrogenase: WV31_12490.
5) Shikimate => Shikimate 3-phosphate. ATP + Shikimate <=> ADP + Shikimate 3-phosphate (R02412, EC 2.7.1.71). Catalysed by shikimate kinase: WV31_15225.
6) Shikimate 3-phosphate <=> 5-O-(1-Carboxyvinyl)-3-phosphoshikimate. Phosphoenolpyruvate + Shikimate 3-phosphate <=> Orthophosphate + 5-O-(1-Carboxyvinyl)-3-phosphoshikimate (R03460, EC 2.5.1.19). Catalysed by 3-phosphoshikimate 1-carboxyvinyltransferase: WV31_11340.
7) 5-O-(1-Carboxyvinyl)-3-phosphoshikimate => Chorismate. 5-O-(1-Carboxyvinyl)-3-phosphoshikimate <=> Chorismate + Orthophosphate (R01714, EC 4.2.3.5). Catalysed by chorismate synthase: WV31_20490.

Tryptophan biosynthesis, chorismate => tryptophan (module M00023, complete in this genome)
1) Chorismate => Anthranilate. Chorismate + Ammonia <=> Anthranilate + Pyruvate + H2O (R00985, EC 4.1.3.27). Catalysed by anthranilate synthase component I: WV31_09125; anthranilate synthase component II: WV31_19575. Alternatively: Chorismate + L-Glutamine <=> Anthranilate + Pyruvate + L-Glutamate (R00986, EC 4.1.3.27). Catalysed by anthranilate synthase component I: WV31_09125; anthranilate synthase component II: WV31_19575.
2) Anthranilate <=> N-(5-Phospho-D-ribosyl)anthranilate. N-(5-Phospho-D-ribosyl)anthranilate + Diphosphate <=> Anthranilate + 5-Phospho-alpha-D-ribose 1-diphosphate (R01073, EC 2.4.2.18). Catalysed by anthranilate phosphoribosyltransferase: WV31_19580.
3) N-(5-Phospho-D-ribosyl)anthranilate <=> 1-(2-Carboxyphenylamino)-1-deoxy-D-ribulose 5-phosphate (R03509, EC 5.3.1.24). Catalysed by phosphoribosylanthranilate isomerase: WV31_14685.
4) 1-(2-Carboxyphenylamino)-1-deoxy-D-ribulose 5-phosphate <=> Indoleglycerol phosphate. 1-(2-Carboxyphenylamino)-1-deoxy-D-ribulose 5-phosphate <=> Indoleglycerol phosphate + CO2 + H2O (R03508, EC 4.1.1.48). Catalysed by indole-3-glycerol phosphate synthase: WV31_19585.
5) Indoleglycerol phosphate <=> L-Tryptophan. L-Serine + Indoleglycerol phosphate <=> L-Tryptophan + D-Glyceraldehyde 3-phosphate + H2O (R02722, EC 4.2.1.20). Catalysed by tryptophan synthase alpha chain: WV31_14635; tryptophan synthase beta chain: WV31_14640; tryptophan synthase beta chain: WV31_09250.

Tyrosine biosynthesis, chorismate => arogenate => tyrosine (module M00040, partly present)
1) Chorismate <=> Prephenate (R01715, EC 5.4.99.5). Catalysed by chorismate mutase / prephenate dehydratase: WV31_14995.
2) Prephenate => L-Arogenate. Reaction R01731. No gene is listed for this step.
3) L-Arogenate => L-Tyrosine. L-Arogenate + NAD+ <=> L-Tyrosine + CO2 + NADH + H+ (R00732, EC 1.3.1.43). Catalysed by cyclohexadieny/prephenate dehydrogenase: WV31_14985.

Further reactions
Prephenate => Phenylpyruvate. Prephenate <=> Phenylpyruvate + H2O + CO2 (R01373, EC 4.2.1.51). Catalysed by prephenate dehydratase: WV31_04520; chorismate mutase / prephenate dehydratase: WV31_14995.
Phenylpyruvate <=> L-Phenylalanine. L-Phenylalanine + 2-Oxoglutarate <=> Phenylpyruvate + L-Glutamate (R00694, EC 2.6.1.1, 2.6.1.9). Catalysed by aspartate aminotransferase: WV31_03025; histidinol-phosphate aminotransferase: WV31_14990.
Prephenate <=> 3-(4-Hydroxyphenyl)pyruvate. Prephenate + NAD+ <=> 3-(4-Hydroxyphenyl)pyruvate + CO2 + NADH + H+ (R01728, EC 1.3.1.12). Catalysed by cyclohexadieny/prephenate dehydrogenase: WV31_14985.
3-(4-Hydroxyphenyl)pyruvate <=> L-Tyrosine. L-Tyrosine + 2-Oxoglutarate <=> 3-(4-Hydroxyphenyl)pyruvate + L-Glutamate (R00734, EC 2.6.1.1, 2.6.1.9). Catalysed by aspartate aminotransferase: WV31_03025; histidinol-phosphate aminotransferase: WV31_14990.
L-Arogenate => L-Phenylalanine. L-Arogenate <=> L-Phenylalanine + H2O + CO2 (R00691, EC 4.2.1.51). Catalysed by prephenate dehydratase: WV31_04520; chorismate mutase / prephenate dehydratase: WV31_14995.
Indoleglycerol phosphate <=> Indole. Indoleglycerol phosphate <=> Indole + D-Glyceraldehyde 3-phosphate (R02340, EC 4.2.1.20). Catalysed by tryptophan synthase alpha chain: WV31_14635; tryptophan synthase beta chain: WV31_14640; tryptophan synthase beta chain: WV31_09250.
Indole => L-Tryptophan. L-Serine + Indole <=> L-Tryptophan + H2O (R00674, EC 4.2.1.20). Catalysed by tryptophan synthase alpha chain: WV31_14635; tryptophan synthase beta chain: WV31_14640; tryptophan synthase beta chain: WV31_09250.

Modules complete in this genome
Shikimate pathway, phosphoenolpyruvate + erythrose-4P => chorismate (M00022)
Tryptophan biosynthesis, chorismate => tryptophan (M00023)
